# De Novo Triacylglycerol Biosynthesis TG(i-19:0/22:0/a-15:0) (SMP0039659, PW040563)

Organism: Homo sapiens
Category: Metabolic

## Description
A triglyceride (TG, triacylglycerol, TAG, or triacylglyceride) is an ester derived from glycerol and three fatty acids. Triglycerides are the main constituents of body fat in humans and other animals, as well as vegetable fat. They are also present in the blood to enable the bidirectional transference of adipose fat and blood glucose from the liver, and are a major component of human skin oils. (Wikipedia) De novo biosynthesis of triglycerides is also known as the phosphatidic acid pathway, and it is mainly associated with the liver and adipose tissue. All membrane-localized enzymes are coloured dark green in the image. First, dihydroxyacetone phosphate (or glycerone phosphate) from glycolysis is used by the cytosolic enzyme glycerol-3-phosphate dehydrogenase [NAD(+)] to synthesize sn-glycerol 3-phosphate. Second, the mitochondrial outer membrane enzyme glycerol-3-phosphate acyltransferase esterifies an acyl-group to the sn-1 position of sn-glycerol 3-phosphate to form 1-acyl-sn-glycerol 3-phosphate (lysophosphatidic acid or LPA). The next three steps are localized to the endoplasmic reticulum membrane. The enzyme 1-acyl-sn-glycerol-3-phosphate acyltransferase converts LPA into phosphatidic acid (1,2-diacyl-sn-glycerol 3-phosphate) by esterifying an acyl-group to the sn-2 position of the glycerol backbone. Next, magnesium-dependent phosphatidate phosphatase catalyzes the conversion of phosphatidic acid into diacylglycerol. Last, the enzyme diacylglycerol O-acyltransferase synthesizes triacylglycerol from diacylglycerol and a fatty acyl-CoA.

## Reactions
1. NADH + Dihydroxyacetone phosphate + Hydrogen Ion => NAD + Glycerol 3-phosphate; catalysed by Glycerol-3-phosphate dehydrogenase [NAD(+)], cytoplasmic (GPD1)
2. Isononadecanoyl-CoA + Glycerol 3-phosphate => Coenzyme A + LPA(i-19:0/0:0); catalysed by Glycerol-3-phosphate acyltransferase 1, mitochondrial (GPAM)
3. LPA(i-19:0/0:0) + Docosanoyl-CoA => Coenzyme A + PA(i-19:0/22:0); catalysed by 1-acyl-sn-glycerol-3-phosphate acyltransferase alpha (AGPAT1)
4. Water + PA(i-19:0/22:0) => DG(i-19:0/22:0/0:0) + Phosphate; catalysed by Phosphatidate phosphatase LPIN1 (LPIN1)
5. Anteisopentadecanoyl-CoA + DG(i-19:0/22:0/0:0) => Coenzyme A + TG(i-19:0/22:0/a-15:0); catalysed by Diacylglycerol O-acyltransferase 1 (DGAT1)

## Linked pathways
Glycolysis via Dihydroxyacetone phosphate

## Proteins
Glycerol-3-phosphate acyltransferase 1, mitochondrial (GPAM, Q9HCL2); Glycerol-3-phosphate dehydrogenase [NAD(+)], cytoplasmic (GPD1, P21695); 1-acyl-sn-glycerol-3-phosphate acyltransferase alpha (AGPAT1, Q99943); Diacylglycerol O-acyltransferase 1 (DGAT1, O75907); Phosphatidate phosphatase LPIN1 (LPIN1, Q14693)

## Metabolites
Anteisopentadecanoyl-CoA; Coenzyme A; DG(i-19:0/22:0/0:0); Dihydroxyacetone phosphate; Docosanoyl-CoA; Glycerol 3-phosphate; Hydrogen Ion; Isononadecanoyl-CoA; LPA(i-19:0/0:0); NAD; NADH; PA(i-19:0/22:0); Phosphate; TG(i-19:0/22:0/a-15:0); Water

## References
PMID 18238778, PMID 21873652, PMID 16214399, PMID 8944226, PMID 24549054, PMID 7772607, PMID 14702039, PMID 17974005